Nicotinate and nicotinamide metabolism in an organism or community that the file does not name
Subsystem of bin34.mdl (vicru93/Community-scale-metabolic-modelling-in-AD), a genome-scale metabolic model of an organism or community that the file does not name. It holds 7 reactions and 2 genes.
The model file names no subsystems; reactions are grouped by the subsystem or pathway that their identifiers have in BiGG, VMH, KEGG or MetaCyc, so a group may be only a fragment of its pathway.

- H2O + Nicotinate ribonucleotide → Phosphate + Nicotinate D-ribonucleoside in the cytosol. Nicotinate D-ribonucleotide phosphohydrolase (EC 3.1.3.5), encoded by bin34.fa_assembly.RAST.CDS.27 and bin34.fa_assembly.RAST.CDS.27_mRNA. Rhea 30938; KEGG R03346; MetaNetX MNXR102027.
- H2O + Nicotinamide ribonucleotide → Phosphate + N-Ribosylnicotinamide in the cytosol. Nicotinamide ribonucleotide phosphohydrolase (EC 3.1.3.5), encoded by bin34.fa_assembly.RAST.CDS.27 and bin34.fa_assembly.RAST.CDS.27_mRNA. Rhea 30816, 30818; KEGG R02323; MetaNetX MNXR101970.
- AMP + 2 H+ + Nicotinate ribonucleotide → Deamido-NAD + H2O in the cytosol. Deamino-NAD+ nucleotidohydrolase (EC 3.6.1.9, 3.6.1.22), no gene assigned. KEGG R03004; MetaNetX MNXR97624.
- H2O + ATP + L-Glutamine + Deamido-NAD → NAD + PPi + AMP + L-Glutamate + 2 H+ in the cytosol. Deamido-NAD+:L-glutamine amido-ligase (AMP-forming) (EC 6.3.5.1), no gene assigned. Rhea 24387, 24385; KEGG R00257; MetaNetX MNXR97678.
- H+ + ribose-5-phosphate + Nicotinamide → H2O + Nicotinamide ribonucleotide in the cytosol. Nicotinamide D-ribonucleotide phosphoribohydrolase (EC 3.2.2.14, 3.2.2.6), no gene assigned. Rhea 23143, 23141; KEGG R01270; MetaNetX MNXR106898.
- H2O + Nicotinamide ribonucleotide → NH3 + Nicotinate ribonucleotide in the cytosol. Nicotinamide-D-ribonucleotide amidohydrolase (EC 3.5.1.42), no gene assigned. Rhea 12401, 12403; KEGG R02322; MetaNetX MNXR101969.
- PPi + Nicotinamide ribonucleotide → PRPP + Nicotinamide in the cytosol. nicotinamide-D-ribonucleotide:diphosphate phospho-alpha-D-ribosyltransferase (EC 2.4.2.12), no gene assigned. Rhea 16152, 16151; KEGG R01271; MetaNetX MNXR101911.

Genes: bin34.fa_assembly.RAST.CDS.27, bin34.fa_assembly.RAST.CDS.27_mRNA